Cardiolipin Biosynthesis CL(i-13:0/i-19:0/i-24:0/i-17:0) (SMP0059495, PW060434)

Organism: Homo sapiens
Category: Disease

Description:
Cardiolipin (CL) is an important component of the inner mitochondrial membrane where it constitutes about 20% of the total lipid composition. It is essential for the optimal function of numerous enzymes that are involved in mitochondrial energy metabolism. (Wikipedia) Cardiolipin biosynthesis occurs mainly in the mitochondria, but there also exists an alternative synthesis route for CDP-diacylglycerol that takes place in the endoplasmic reticulum. This second route may supplement this pathway. All membrane-localized enzymes are coloured dark green in the image. First, dihydroxyacetone phosphate (or glycerone phosphate) from glycolysis is used by the cytosolic enzyme glycerol-3-phosphate dehydrogenase [NAD(+)] to synthesize sn-glycerol 3-phosphate. Second, the mitochondrial outer membrane enzyme glycerol-3-phosphate acyltransferase esterifies an acyl-group to the sn-1 position of sn-glycerol 3-phosphate to form 1-acyl-sn-glycerol 3-phosphate (lysophosphatidic acid or LPA). Third, the enzyme 1-acyl-sn-glycerol-3-phosphate acyltransferase converts LPA into phosphatidic acid (PA or 1,2-diacyl-sn-glycerol 3-phosphate) by esterifying an acyl-group to the sn-2 position of the glycerol backbone. PA is then transferred to the inner mitochondrial membrane to continue cardiolipin synthesis. Fourth, magnesium-dependent phosphatidate cytidylyltransferase catalyzes the conversion of PA into CDP-diacylglycerol. Fifth, CDP-diacylglycerol--glycerol-3-phosphate 3-phosphatidyltransferase synthesizes phosphatidylglycerophosphate (PGP). Sixth, phosphatidylglycerophosphatase and protein-tyrosine phosphatase dephosphorylates PGP to form phosphatidylglycerol (PG). Last, cardiolipin synthase catalyzes the synthesis of cardiolipin by transferring a phosphatidyl group from a second CDP-diacylglycerol to PG. It requires a divalent metal cation cofactor. Newly synthesized cardiolipins undergo remodeling, a process carried out by the enzyme tafazzin. A mutated tafazzin gene disrupts this post-synthetic remodeling and causes Barth syndrome (BTHS), an X-linked human disease (PMID: 16973164). BTHS patients seem to lack acyl specificity and consequently, many potential cardiolipin species can exist (PMID: 16226238).

Steps:
1. NADH + Dihydroxyacetone phosphate + Hydrogen Ion => NAD + Glycerol 3-phosphate; catalysed by Glycerol-3-phosphate dehydrogenase [NAD(+)], cytoplasmic (GPD1)
2. Isotridecanoyl-CoA + Glycerol 3-phosphate => Coenzyme A + LPA(i-13:0/0:0); catalysed by Glycerol-3-phosphate acyltransferase 1, mitochondrial (GPAM)
3. LPA(i-13:0/0:0) + Isononadecanoyl-CoA => Coenzyme A + PA(i-13:0/i-19:0); catalysed by 1-acyl-sn-glycerol-3-phosphate acyltransferase epsilon (AGPAT5)
4. Cytidine triphosphate + PA(i-13:0/i-19:0) => CDP-DG(i-13:0/i-19:0) + Pyrophosphate; catalysed by Phosphatidate cytidylyltransferase 2 (CDS2); EC 2.7.7.41
5. CDP-DG(i-13:0/i-19:0) + Glycerol 3-phosphate => PGP(i-13:0/i-19:0) + Cytidine monophosphate; catalysed by CDP-diacylglycerol--glycerol-3-phosphate 3-phosphatidyltransferase, mitochondrial (PGS1); EC 2.7.8.5
6. PGP(i-13:0/i-19:0) + Water => PG(i-13:0/i-19:0) + Phosphate; catalysed by Phosphatidylglycerophosphatase and protein-tyrosine phosphatase 1 (PTPMT1)
7. CDP-DG(i-24:0/i-17:0) + PG(i-13:0/i-19:0) => Cytidine monophosphate + CL(i-13:0/i-19:0/i-24:0/i-17:0); catalysed by Cardiolipin synthase (CRLS1)

Linked pathways:
Glycolysis via Dihydroxyacetone phosphate

Proteins:
Phosphatidate cytidylyltransferase 2 (CDS2, O95674); Cardiolipin synthase (CRLS1, Q9UJA2); CDP-diacylglycerol--glycerol-3-phosphate 3-phosphatidyltransferase, mitochondrial (PGS1, Q32NB8); Glycerol-3-phosphate acyltransferase 1, mitochondrial (GPAM, Q9HCL2); Glycerol-3-phosphate dehydrogenase [NAD(+)], cytoplasmic (GPD1, P21695); Phosphatidylglycerophosphatase and protein-tyrosine phosphatase 1 (PTPMT1, Q8WUK0); 1-acyl-sn-glycerol-3-phosphate acyltransferase epsilon (AGPAT5, Q9NUQ2)

Metabolites:
CDP-DG(i-13:0/i-19:0); CDP-DG(i-24:0/i-17:0); CL(i-13:0/i-19:0/i-24:0/i-17:0); Coenzyme A; Cytidine monophosphate; Cytidine triphosphate; Dihydroxyacetone phosphate; Glycerol 3-phosphate; Hydrogen Ion; Isononadecanoyl-CoA; Isotridecanoyl-CoA; LPA(i-13:0/0:0); NAD; NADH; PA(i-13:0/i-19:0); PG(i-13:0/i-19:0); PGP(i-13:0/i-19:0); Phosphate; Pyrophosphate; Water

References:
PMID 16678169, PMID 21173190, PMID 22409430, PMID 18238778, PMID 16460752, PMID 24549054, PMID 7772607, PMID 14702039, PMID 17974005